Pentose phosphate pathway in Arcobacter sp. L
Subsystem of Path2Models BMID000000140686, a genome-scale metabolic model of Arcobacter sp. L. It holds 13 reactions and 10 genes.
The model assigns no subsystems; reactions are grouped by the KEGG pathway of their KEGG reaction, so a group may be only a fragment of its pathway. Arrows are two-way because the pipeline did not curate directions.

- D-fructofuranose 1,6-bisphosphate(4-) <-> D-glyceraldehyde 3-phosphate + glycerone phosphate in the intracellular. D-fructose-1,6-bisphosphate D-glyceraldehyde-3-phosphate-lyase (glycerone-phosphate-forming) (EC 4.1.2.13), encoded by ABLL_0506.
- sedoheptulose 7-phosphate(2-) + D-glyceraldehyde 3-phosphate <-> D-xylulose 5-phosphate(2-) + D-ribose 5-phosphate in the intracellular. Sedoheptulose-7-phosphate:D-glyceraldehyde-3-phosphate glycolaldehyde transferase (EC 2.2.1.1), encoded by ABLL_0304.
- H(+) + AMP + 5-phosphoribosyl diphosphate <-> ATP + D-ribose 5-phosphate in the intracellular. ATP:D-ribose-5-phosphate diphosphotransferase (EC 2.7.6.1), encoded by ABLL_0623.
- D-ribulose 5-phosphate(2-) <-> D-ribose 5-phosphate in the intracellular. D-ribose-5-phosphate aldose-ketose-isomerase (EC 5.3.1.20, 5.3.1.6), encoded by ABLL_0777.
- alpha-D-ribose 1-phosphate(2-) <-> D-ribose 5-phosphate in the intracellular. D-Ribose 1,5-phosphomutase (EC 5.4.2.2, 5.4.2.7), encoded by ABLL_1070 or ABLL_2259.
- D-xylulose 5-phosphate(2-) <-> D-ribulose 5-phosphate(2-) in the intracellular. D-Ribulose-5-phosphate 3-epimerase (EC 5.1.3.1), encoded by ABLL_1085.
- D-xylulose 5-phosphate(2-) + D-erythrose 4-phosphate(2-) <-> D-glyceraldehyde 3-phosphate + beta-D-fructofuranose 6-phosphate(2-) in the intracellular. D-Fructose 6-phosphate:D-glyceraldehyde-3-phosphate glycolaldehyde transferase (EC 2.2.1.1), encoded by ABLL_0304.
- D-erythrose 4-phosphate(2-) + beta-D-fructofuranose 6-phosphate(2-) <-> sedoheptulose 7-phosphate(2-) + D-glyceraldehyde 3-phosphate in the intracellular. sedoheptulose-7-phosphate:D-glyceraldehyde-3-phosphate glyceronetransferase (EC 2.2.1.2), encoded by ABLL_0358.
- H2O + D-fructofuranose 1,6-bisphosphate(4-) <-> beta-D-fructofuranose 6-phosphate(2-) + phosphate in the intracellular. D-Fructose-1,6-bisphosphate 1-phosphohydrolase (EC 3.1.3.11), encoded by ABLL_1547.
- beta-D-fructofuranose 6-phosphate(2-) <-> alpha-D-glucose 6-phosphate(2-) in the intracellular. alpha-D-Glucose 6-phosphate ketol-isomerase (EC 5.3.1.9), encoded by ABLL_1068.
- alpha-D-glucose 6-phosphate(2-) <-> beta-D-glucose 6-phosphate(2-) in the intracellular. alpha-D-Glucose 6-phosphate ketol-isomerase (EC 5.1.3.15, 5.3.1.9), encoded by ABLL_1068.
- H(+) + D-fructofuranose 1,6-bisphosphate(4-) + ADP <-> ATP + beta-D-fructofuranose 6-phosphate(2-) in the intracellular. ATP:D-fructose-6-phosphate 1-phosphotransferase (EC 2.7.1.11), encoded by ABLL_1547.
- H(+) + AMP + D-fructofuranose 1,6-bisphosphate(4-) <-> ADP + beta-D-fructofuranose 6-phosphate(2-) in the intracellular. ADP:D-fructose-6-phosphate 1-phosphotransferase (EC 2.7.1.146), encoded by ABLL_1547.